Model Exported from COBRA Toolbox (arendma/COMMIT): Glycolysis / Gluconeogenesis
Organism: Chlamydomonas reinhardtii
49 reactions and 55 genes.

1. Aldose 1-epimerase (A1E), EC 5.1.3.3
   alpha-D-glucose <-> beta-D-glucose  (cytosol)
   Genes: Cre06.g262050.t1.2

2. Glucokinase/hexokinase (glc-B) (GLUKB)
   ATP + beta-D-glucose -> ADP + beta-D-glucose 6-phosphate + H+  (cytosol)
   Genes: Cre01.g032700.t1.2 or Cre02.g117500.t1.2

3. Glucose-6-phosphate epimerase (G6PI), EC 5.1.3.15, 5.3.1.9
   alpha-D-glucose 6 phosphate <-> beta-D-glucose 6-phosphate  (cytosol)
   Genes: Cre03.g175400.t1.2 or Cre03.g175400.t2.1 or Cre07.g347100.t1.2 or Cre16.g677450.t1.2

4. glucose-6-phosphate isomerase (g6p-B) (PGIB)
   beta-D-glucose 6-phosphate <-> beta-D-Fructose 6-phosphate  (cytosol)
   Genes: Cre03.g175400.t1.2 or Cre03.g175400.t2.1

5. glucose-6-phosphate isomerase (g6p-A) (PGIA), EC 5.3.1.9
   alpha-D-glucose 6 phosphate <-> beta-D-Fructose 6-phosphate  (cytosol)
   Genes: Cre03.g175400.t1.2 or Cre03.g175400.t2.1

6. fructose-bisphosphate aldolase, flagellar (FBAf), EC 4.1.2.13
   beta-D-Fructose 1,6-bisphosphate <-> Dihydroxyacetone phosphate + D-glyceraldehyde 3-phosphate  (flagellum)
   Genes: Cre02.g093450.t1.2 or Cre02.g115650.t1.2

7. glyceraldehyde-3-phosphate dehydrogenase (NAD). flagellar (GAPDHf), EC 1.2.1.12, 1.2.1.59
   D-glyceraldehyde 3-phosphate + Nicotinamide adenine dinucleotide + Phosphate <-> 3-Phospho-D-glyceroyl phosphate + H+ + Nicotinamide adenine dinucleotide - reduced  (flagellum)
   Genes: Cre07.g354200.t1.2

8. phosphoglycerate kinase, flagellar (PGKf), EC 2.7.2.3
   3-Phospho-D-glyceroyl phosphate + ADP <-> 3-Phospho-D-glycerate + ATP  (flagellum)

9. phosphoglycerate mutase, flagellar (PGMf), EC 5.4.2.1, 5.4.2.11, 5.4.2.12
   3-Phospho-D-glycerate <-> D-Glycerate 2-phosphate  (flagellum)
   Genes: Cre10.g460300.t1.2 or Cre12.g518950.t1.2 or Cre12.g527400.t1.1 or Cre03.g166950.t1.2 or Cre03.g182300.t1.1 or Cre06.g272050.t1.2 or Cre05.g232550.t1.2

10. enolase, flagellar (ENOf), EC 4.2.1.11
   D-Glycerate 2-phosphate <-> H2O + Phosphoenolpyruvate  (flagellum)
   Genes: Cre12.g513200.t1.2

11. pyruvate kinase, flagellar (PYKf), EC 2.7.1.40
   ADP + H+ + Phosphoenolpyruvate -> ATP + Pyruvate  (flagellum)
   Genes: Cre12.g533550.t1.1 or Cre10.g426292.t1.1 or Cre05.g234700.t1.1 or Cre03.g144847.t1.1 or Cre02.g147900.t1.1 or Cre02.g147900.t2.1 or Cre02.g147900.t3.1 or Cre02.g147900.t4.1

12. fructose-bisphosphate aldolase, mitochondria (FBAm), EC 4.1.2.13
   beta-D-Fructose 1,6-bisphosphate <-> Dihydroxyacetone phosphate + D-glyceraldehyde 3-phosphate  (mitochondria)
   Genes: Cre02.g093450.t1.2 or Cre05.g234550.t1.2 or Cre05.g234550.t2.1

13. glyceraldehyde 3-phosphate dehydrogenase (NAD), mitochondria (GAPDHm), EC 1.2.1.12, 1.2.1.59
   D-glyceraldehyde 3-phosphate + Nicotinamide adenine dinucleotide + Phosphate <-> 3-Phospho-D-glyceroyl phosphate + H+ + Nicotinamide adenine dinucleotide - reduced  (mitochondria)
   Genes: Cre12.g485150.t1.2

14. phosphoglycerate kinase, mitochondrial (PGKm), EC 2.7.2.3
   3-Phospho-D-glyceroyl phosphate + ADP <-> 3-Phospho-D-glycerate + ATP  (mitochondria)

15. phosphoglycerate mutase, mitochondria (PGMm), EC 5.4.2.1, 5.4.2.11, 5.4.2.12
   3-Phospho-D-glycerate <-> D-Glycerate 2-phosphate  (mitochondria)
   Genes: Cre10.g460300.t1.2 or Cre12.g518950.t1.2 or Cre12.g527400.t1.1 or Cre03.g166950.t1.2 or Cre03.g182300.t1.1 or Cre06.g272050.t1.2 or Cre05.g232550.t1.2

16. enolase, mitochondria (ENOm), EC 4.2.1.11
   D-Glycerate 2-phosphate <-> H2O + Phosphoenolpyruvate  (mitochondria)
   Genes: Cre12.g513200.t1.2

17. pyruvate kinase, mitochondrial (PYKm), EC 2.7.1.40
   ADP + H+ + Phosphoenolpyruvate -> ATP + Pyruvate  (mitochondria)
   Genes: Cre12.g533550.t1.1 or Cre10.g426292.t1.1 or Cre05.g234700.t1.1 or Cre03.g144847.t1.1 or Cre02.g147900.t1.1 or Cre02.g147900.t2.1 or Cre02.g147900.t3.1 or Cre02.g147900.t4.1

18. pyruvate dehydrogenase (lipoamide), mitochondrial irreversible (PDHam1mi), EC 1.2.4.1, 2.2.1.6, 4.1.1.1
   H+ + Pyruvate + Thiamine diphosphate -> 2-(alpha-Hydroxyethyl)thiamine diphosphate + CO2  (mitochondria)
   Genes: (Cre16.g677026.t1.1 and Cre07.g337650.t1.2) or (Cre16.g677026.t1.1 and Cre03.g165700.t1.1) or (Cre01.g055453.t1.1 and Cre09.g386758.t1.1)

19. Pyruvate dehydrogenase (lipoamide), mitochondrial irreversible (PDHam2mi), EC 1.2.4.1
   2-(alpha-Hydroxyethyl)thiamine diphosphate + Lipoamide -> S-Acetyldihydrolipoamide + Thiamine diphosphate  (mitochondria)
   Genes: (Cre16.g677026.t1.1 and Cre07.g337650.t1.2) or (Cre16.g677026.t1.1 and Cre03.g165700.t1.1) or (Cre01.g055453.t1.1 and Cre09.g386758.t1.1)

20. pyruvate dehydrogenase (dihydrolipoamide acetyltransferase) (PDHe2r), EC 2.3.1.12, 2.3.1.168
   S-Acetyldihydrolipoamide + Coenzyme A <-> Acetyl-CoA + Dihydrolipoamide  (mitochondria)
   Genes: Cre06.g252550.t1.1 or Cre09.g386735.t1.1

21. dihydrolipoamide dehydrogenase (E3), mitochondrial (PDHe3mr)
   Dihydrolipoamide + Nicotinamide adenine dinucleotide <-> H+ + Lipoamide + Nicotinamide adenine dinucleotide - reduced  (mitochondria)
   Genes: Cre18.g749847.t1.1 or Cre18.g749847.t2.1

22. Pyruvate decarboxylase (PDCm), EC 4.1.1.1
   2-(alpha-Hydroxyethyl)thiamine diphosphate -> Acetaldehyde + Thiamine diphosphate  (mitochondria)
   Genes: Cre03.g165700.t1.1

23. phosphoglucomutase (PGCM), EC 5.4.2.2, 5.4.2.5
   D-Glucose 1-phosphate <-> alpha-D-glucose 6 phosphate  (cytosol)
   Genes: Cre01.g012600.t1.1 or Cre06.g278210.t1.1

24. phosphoglucomutase, chloroplast (PGMTh), EC 5.4.2.2, 5.4.2.5
   D-Glucose 1-phosphate <-> alpha-D-glucose 6 phosphate  (chloroplast)
   Genes: Cre06.g278210.t1.1

25. glucose-6-phosphate epimerase, chloroplast (G6PIh), EC 5.1.3.15, 5.3.1.9
   alpha-D-glucose 6 phosphate <-> beta-D-glucose 6-phosphate  (chloroplast)
   Genes: Cre03.g175400.t1.2 or Cre03.g175400.t2.1 or Cre07.g347100.t1.2 or Cre16.g677450.t1.2

26. glucose-6-phosphate isomerase, chloroplast (g6p-B) (PGIBh), EC 5.3.1.9
   beta-D-glucose 6-phosphate <-> beta-D-Fructose 6-phosphate  (chloroplast)
   Genes: Cre03.g175400.t1.2 or Cre03.g175400.t2.1

27. glucose-6-phosphate isomerase, chloroplast (g6p-A) (PGIAh), EC 5.3.1.9
   alpha-D-glucose 6 phosphate <-> beta-D-Fructose 6-phosphate  (chloroplast)
   Genes: Cre03.g175400.t1.2 or Cre03.g175400.t2.1

28. phosphofructokinase (PFKh), EC 2.7.1.11
   ATP + beta-D-Fructose 6-phosphate -> ADP + beta-D-Fructose 1,6-bisphosphate + H+  (chloroplast)
   Genes: Cre12.g553250.t1.2 or Cre06.g262900.t1.2 or Cre11.g467552.t1.1 Closed in the default model.

29. fructose-bisphosphate aldolase (FBAh), EC 4.1.2.13
   beta-D-Fructose 1,6-bisphosphate -> Dihydroxyacetone phosphate + D-glyceraldehyde 3-phosphate  (chloroplast)
   Genes: Cre01.g006950.t1.1 or Cre01.g006950.t2.1 or Cre02.g093450.t1.2 Closed in the default model.

30. triosephosphate isomerase (TPIh), EC 5.3.1.1
   Dihydroxyacetone phosphate <-> D-glyceraldehyde 3-phosphate  (chloroplast)
   Genes: Cre01.g029300.t1.2

31. glyceraldehyde 3-phosphate dehydrogenase (NAD) (GAPDHh), EC 1.2.1.12, 1.2.1.59
   D-glyceraldehyde 3-phosphate + Nicotinamide adenine dinucleotide + Phosphate <-> 3-Phospho-D-glyceroyl phosphate + H+ + Nicotinamide adenine dinucleotide - reduced  (chloroplast)
   Genes: Cre01.g010900.t1.2 or Cre12.g485150.t1.2

32. Acylphosphatase, chloroplast (ACPh), EC 3.6.1.7
   3-Phospho-D-glyceroyl phosphate + H2O -> 3-Phospho-D-glycerate + H+ + Phosphate  (chloroplast)
   Genes: Cre12.g541850.t1.2

33. phosphoglycerate kinase, chloroplast (PGKh), EC 2.7.2.3
   3-Phospho-D-glyceroyl phosphate + ADP <-> 3-Phospho-D-glycerate + ATP  (chloroplast)
   Genes: Cre11.g467770.t1.1

34. Pyrroloquinoline-quinone maintenance (PQQm)
   H+ + PQQ (Pyrroloquinoline-quinone) oxidized form <-> PQQ (pyrroloquinoline-quinone) reduced form  (glyoxysome)

35. alcohol dehydrogenase (ALCDH_pqq_x)
   Ethanol + PQQ (Pyrroloquinoline-quinone) oxidized form -> Acetaldehyde + H+ + PQQ (pyrroloquinoline-quinone) reduced form  (glyoxysome)

36. Glucokinase/hexokinase (glc-A) (GLUKA), EC 2.7.1.1, 2.7.1.2
   ATP + alpha-D-glucose -> ADP + alpha-D-glucose 6 phosphate + H+  (cytosol)
   Genes: Cre01.g032700.t1.2 or Cre02.g117500.t1.2

37. Glucokinase/hexokinase, chloroplast (glc-A) (GLUKAh), EC 2.7.1.1, 2.7.1.2
   ATP + alpha-D-glucose -> ADP + alpha-D-glucose 6 phosphate + H+  (chloroplast)
   Genes: Cre01.g032700.t1.2 or Cre02.g117500.t1.2

38. Glucokinase/hexokinase, chloroplast (glc-B) (GLUKBh)
   ATP + beta-D-glucose -> ADP + beta-D-glucose 6-phosphate + H+  (chloroplast)
   Genes: Cre01.g032700.t1.2 or Cre02.g117500.t1.2

39. enolase (ENO), EC 4.2.1.11
   D-Glycerate 2-phosphate <-> H2O + Phosphoenolpyruvate  (cytosol)
   Genes: Cre12.g513200.t1.2

40. pyruvate kinase (PYK), EC 2.7.1.40
   ADP + H+ + Phosphoenolpyruvate -> ATP + Pyruvate  (cytosol)
   Genes: Cre12.g533550.t1.1 or Cre06.g280950.t1.2 or Cre10.g426292.t1.1 or Cre05.g234700.t1.1 or Cre03.g144847.t1.1 or Cre02.g147900.t1.1 or Cre02.g147900.t2.1 or Cre02.g147900.t3.1 or Cre02.g147900.t4.1

41. phosphoglycerate mutase (PGM), EC 5.4.2.1, 5.4.2.11, 5.4.2.12
   3-Phospho-D-glycerate <-> D-Glycerate 2-phosphate  (cytosol)
   Genes: Cre10.g460300.t1.2 or Cre12.g518950.t1.2 or Cre12.g527400.t1.1 or Cre03.g166950.t1.2 or Cre03.g182300.t1.1 or Cre06.g272050.t1.2 or Cre05.g232550.t1.2

42. Acylphosphatase (ACP)
   3-Phospho-D-glyceroyl phosphate + H2O -> 3-Phospho-D-glycerate + H+ + Phosphate  (cytosol)
   Genes: Cre12.g541850.t1.2

43. phosphoglycerate kinase (PGK), EC 2.7.2.3
   3-Phospho-D-glycerate + ATP <-> 3-Phospho-D-glyceroyl phosphate + ADP  (cytosol)
   Genes: Cre07.g354250.t1.2

44. glyceraldehyde-3-phosphate dehydrogenase (phosphorylating) (GAPDHi)
   3-Phospho-D-glyceroyl phosphate + H+ + Nicotinamide adenine dinucleotide - reduced -> D-glyceraldehyde 3-phosphate + Nicotinamide adenine dinucleotide + Phosphate  (cytosol)
   Genes: Cre07.g354200.t1.2

45. pyruvate dehydrogenase (dihydrolipoamide acetyltransferase), chloroplast (PDHe2hr), EC 2.3.1.12, 2.3.1.168
   S-Acetyldihydrolipoamide + Coenzyme A <-> Acetyl-CoA + Dihydrolipoamide  (chloroplast)
   Genes: Cre03.g158900.t1.2

46. dihydrolipoamide dehydrogenase (E3), chloroplast (PDHe3hr), EC 1.8.1, 1.8.1.4
   Dihydrolipoamide + Nicotinamide adenine dinucleotide <-> H+ + Lipoamide + Nicotinamide adenine dinucleotide - reduced  (chloroplast)
   Genes: Cre01.g016500.t1.1

47. Pyruvate dehydrogenase (lipoamide), chloroplast irreversible (PDHam2hi), EC 1.2.4.1
   2-(alpha-Hydroxyethyl)thiamine diphosphate + Lipoamide -> S-Acetyldihydrolipoamide + Thiamine diphosphate  (chloroplast)
   Genes: (Cre02.g099850.t1.1 and Cre03.g194200.t1.2) or (Cre01.g055453.t1.1 and Cre09.g386758.t1.1)

48. pyruvate dehydrogenase (acetyl-transferring) (PDHam1hi), EC 1.2.4.1, 2.2.1.6, 4.1.1.1
   H+ + Pyruvate + Thiamine diphosphate -> 2-(alpha-Hydroxyethyl)thiamine diphosphate + CO2  (chloroplast)
   Genes: (Cre02.g099850.t1.1 and Cre03.g194200.t1.2) or (Cre01.g055453.t1.1 and Cre09.g386758.t1.1)

49. Pyruvate decarboxylase, chloroplast (PDCh), EC 4.1.1.1
   2-(alpha-Hydroxyethyl)thiamine diphosphate -> Acetaldehyde + Thiamine diphosphate  (chloroplast)

Genes: Cre06.g262050.t1.2, Cre12.g513200.t1.2, Cre02.g093450.t1.2, Cre02.g115650.t1.2, Cre01.g006950.t1.1, Cre01.g006950.t2.1, Cre05.g234550.t1.2, Cre05.g234550.t2.1, Cre03.g175400.t1.2, Cre03.g175400.t2.1, Cre07.g347100.t1.2, Cre16.g677450.t1.2, Cre07.g354200.t1.2, Cre01.g010900.t1.2, Cre12.g485150.t1.2, Cre01.g012600.t1.1, Cre06.g278210.t1.1, Cre10.g460300.t1.2, Cre12.g518950.t1.2, Cre12.g527400.t1.1, Cre03.g166950.t1.2, Cre03.g182300.t1.1, Cre06.g272050.t1.2, Cre05.g232550.t1.2, Cre12.g541850.t1.2, Cre01.g032700.t1.2, Cre02.g117500.t1.2, Cre12.g553250.t1.2, Cre06.g262900.t1.2, Cre11.g467552.t1.1, Cre03.g158900.t1.2, Cre06.g252550.t1.1, Cre09.g386735.t1.1, Cre02.g099850.t1.1, Cre03.g194200.t1.2, Cre01.g055453.t1.1, Cre09.g386758.t1.1, Cre16.g677026.t1.1, Cre07.g337650.t1.2, Cre03.g165700.t1.1, Cre01.g016500.t1.1, Cre11.g467770.t1.1, Cre07.g354250.t1.2, Cre01.g029300.t1.2, Cre12.g533550.t1.1, Cre06.g280950.t1.2, Cre10.g426292.t1.1, Cre05.g234700.t1.1, Cre03.g144847.t1.1, Cre02.g147900.t1.1, Cre02.g147900.t2.1, Cre02.g147900.t3.1, Cre02.g147900.t4.1, Cre18.g749847.t1.1, Cre18.g749847.t2.1